Alanine, aspartate and glutamate metabolism in Neisseria subflava
Subsystem of 28449.59 (emmamglass/PATHGENN), a genome-scale metabolic model of Neisseria subflava. It holds 18 reactions and 23 genes.
The model file names no subsystems; reactions are grouped by the subsystem or pathway that their identifiers have in BiGG, VMH, KEGG or MetaCyc, so a group may be only a fragment of its pathway.
The model names genes by KEGG entries, such as nfv:FAH67_06485. These are probably homologs, not this organism's own genes.

reaction | equation | compartment | EC | gene rule | PMID
(S)-1-Pyrroline-5-Carboxylate:Nadp+ Oxidoreductase | 2 H2O + NADP + 1-Pyrroline-5-carboxylate <-> NADPH + L-Glutamate + H+ | cytosol | 1.5.1.12 | nfv:FAH67_06485 | -
Glucosamine--Fructose-6-Phosphate Aminotransferase (Isomerizing) | D-fructose-6-phosphate + L-Glutamine <-> D-Glucosamine phosphate + L-Glutamate | cytosol | 2.6.1.16 | nsf:FAH66_09125 or red:roselon_00100 | -
L-Glutamate:NAD+ oxidoreductase (deaminating) | H2O + NAD + L-Glutamate <-> NADH + NH3 + 2-Oxoglutarate + H+ | cytosol | 1.4.1.2, 1.4.1.3, 1.4.1.4 | nsf:FAH66_01800 | -
2-oxoglutarate-glutamate aminotransferase | 2-Oxoglutarate + L-Aspartate <-> L-Glutamate + Oxaloacetate | cytosol | 2.6.1.1 | nma:NMA0719 or pmut:DPM13_18890 | -
1-Pyrroline-5-Carboxylate Dehydrogenase | 2 H2O + NAD + 1-Pyrroline-5-carboxylate <-> NADH + L-Glutamate + H+ | cytosol | 1.5.1.12 | nfv:FAH67_06485 | -
Glutamate-Ammonia Ligase | ATP + NH3 + L-Glutamate -> ADP + Phosphate + L-Glutamine + H+ | cytosol | 6.3.1.2 | nsf:FAH66_06860 | -
GLUN | H2O + L-Glutamine -> NH3 + L-Glutamate | cytosol | 3.5.1.2, 3.5.1.38, 6.3.5.4 | haxi:HAALTHF_04080n or nmj:NM96_08635 or nsf:FAH66_10510 or ncz:NCTC10294_01314 | -
ALT | 2-Oxoglutarate + L-Alanine <-> Pyruvate + L-Glutamate | cytosol | 2.6.1.2 | lhk:LHK_02491 or nfv:FAH67_05190 | -
Glutamate Dehydrogenase 2 | H2O + NADP + L-Glutamate <-> NADPH + NH3 + 2-Oxoglutarate + H+ | cytosol | 1.4.1.3, 1.4.1.4 | nsf:FAH66_01840 | -
2-Oxoglutaramate amidohydrolase | 2-Oxoglutaramate + H2O <-> NH3 + 2-Oxoglutarate | cytosol | 3.5.1.-, 3.5.1.111, 3.5.1.3 | hgn:E6W36_08880 | -
2-Oxosuccinamate amidohydrolase | 2-Oxosuccinamate + H2O <-> NH3 + Oxaloacetate | cytosol | 3.5.1.-, 3.5.1.3 | hgn:E6W36_08880 | -
ASNN | L-Asparagine + H2O -> NH3 + L-Aspartate | cytosol | 3.5.1.1, 3.5.1.38 | nfv:FAH67_01545 | -
L-ASPARTATE-OXIDASE-RXN | H2O + O2 + L-Aspartate -> NH3 + H2O2 + Oxaloacetate | cytosol | 1.4.3.16, 1.4.3.2 | nbl:GJV52_07875 or azc:AZC_0122 | -
ARGSS | ATP + L-Aspartate + Citrulline -> PPi + AMP + 2 H+ + L-Argininosuccinate | cytosol | 6.3.4.5 | nsf:FAH66_08450 | -
2-(Nomega-L-arginino)succinate arginine-lyase (fumarate-forming) | L-Argininosuccinate <-> L-Arginine + Fumarate | cytosol | 4.3.2.1 | nsf:FAH66_01615 | -
L-Aspartate ammonia-lyase | L-Aspartate <-> NH3 + Fumarate | cytosol | 3.5.1.38, 4.3.1.1 | nsf:FAH66_03030 | -
Succinate-Semialdehyde Dehydrogenase (Nad(P)+) | 4-Oxobutanoate + H2O + NADP <-> NADPH + Succinate + 2 H+ | cytosol | 1.2.1.16, 1.2.1.79 | nfv:FAH67_05525 or nsf:FAH66_03675 | -
Succinate-semialdehyde dehydrogenase | H2O + NAD + 4-Oxobutanoate <-> NADH + Succinate + 2 H+ | cytosol | 1.2.1.16, 1.2.1.24 | nfv:FAH67_05525 or nsf:FAH66_03675 | -

Genes: nsf:FAH66_09125, red:roselon_00100, nsf:FAH66_01800, nbl:GJV52_07875, azc:AZC_0122, haxi:HAALTHF_04080n, nmj:NM96_08635, nsf:FAH66_10510, ncz:NCTC10294_01314, nma:NMA0719, pmut:DPM13_18890, nsf:FAH66_01615, nsf:FAH66_08450, nfv:FAH67_06485, nsf:FAH66_03030, nfv:FAH67_01545, hgn:E6W36_08880, nsf:FAH66_06860, lhk:LHK_02491, nfv:FAH67_05190, nfv:FAH67_05525, nsf:FAH66_03675, nsf:FAH66_01840